filtered-Reactions.tbl (DriesClose/Validation-PaRMMoSaHN): stearate biosynthesis II (bacteria and plants)
Organism: an organism or community that the file does not name
65 reactions and 5 genes.

- ATP + CoA + Butyrate => PPi + H+ + AMP + Butyryl-CoA in the cytosol. Butanoate:CoA ligase (AMP-forming) (EC 6.2.1.3), no gene assigned. KEGG R01176; MetaNetX MNXR106852.
- ATP + CoA + Palmitate => PPi + H+ + AMP + Palmitoyl-CoA in the cytosol. Palmitate:CoA ligase (AMP-forming) (EC 6.2.1.3), no gene assigned. KEGG R01280; MetaNetX MNXR99153.
- ATP + CoA + fa1 => PPi + AMP + fa1coa in the cytosol. FACOAL140(ISO) (EC 6.2.1.3), no gene assigned.
- ATP + CoA + fa4 => PPi + AMP + fa4coa in the cytosol. FACOAL150(anteiso) (EC 6.2.1.3), no gene assigned.
- ATP + CoA + fa3 => PPi + AMP + fa3coa in the cytosol. FACOAL150(ISO) (EC 6.2.1.3), no gene assigned.
- ATP + CoA + fa6 => PPi + AMP + fa6coa in the cytosol. FACOAL160(ISO) (EC 6.2.1.3), no gene assigned.
- ATP + CoA + fa12 => PPi + AMP + fa12coa in the cytosol. FACOAL170(anteiso) (EC 6.2.1.3), no gene assigned.
- ATP + CoA + fa11 => PPi + AMP + fa11coa in the cytosol. FACOAL170(ISO) (EC 6.2.1.3), no gene assigned.
- H+ + NADH + But-2-enoyl-[acyl-carrier protein] => NAD + Butyryl-ACP in the cytosol. Butyryl-[acyl-carrier protein]:malonyl-CoA C-acyltransferase(decarboxylating, oxoacyl- and enoyl-reducing) (EC 1.3.1.9), encoded by HFBJIN_05815 or HFBJIN_05820. KEGG R04429; MetaNetX MNXR108883.
- H+ + Butyryl-ACP + Malonyl-acyl-carrierprotein- => CO2 + 3-Oxohexanoyl-[acp] + ACP in the cytosol. butyryl-[acyl-carrier protein]:malonyl-[acyl-carrier-protein] C-acyltransferase (decarboxylating) (EC 2.3.1.179, 2.3.1.41), encoded by HFBJIN_05810 or HFBJIN_05820 or HFBJIN_05830 or HFBJIN_20365. KEGG R04952; MetaNetX MNXR109245.
- H+ + NADH + (2E)-Tetradecenoyl-[acp] => NAD + Myristoyl-ACP in the cytosol. Tetradecanoyl-[acyl-carrier protein]:malonyl-CoA C-acyltransferase(decarboxylating, oxoacyl- and enoyl-reducing) (EC 1.3.1.9), encoded by HFBJIN_05815 or HFBJIN_05820. KEGG R04966; MetaNetX MNXR109255.
- H+ + Myristoyl-ACP + Malonyl-acyl-carrierprotein- => CO2 + 3-oxohexadecanoyl-acp + ACP in the cytosol. Tetradecanoyl-[acyl-carrier protein]:malonyl-[acyl-carrier-protein] C-acyltransferase (decarboxylating) (EC 2.3.1.179, 2.3.1.41), encoded by HFBJIN_05810 or HFBJIN_05820 or HFBJIN_05830 or HFBJIN_20365. KEGG R04968; MetaNetX MNXR109257.
- H+ + NADH + (2E)-Dodecenoyl-[acp] => NAD + Dodecanoyl-ACP in the cytosol. Dodecanoyl-[acyl-carrier protein]:malonyl-CoA C-acyltransferase(decarboxylating, oxoacyl- and enoyl-reducing) (EC 1.3.1.9), encoded by HFBJIN_05815 or HFBJIN_05820. KEGG R04724; MetaNetX MNXR109080.
- H+ + Dodecanoyl-ACP + Malonyl-acyl-carrierprotein- => CO2 + 3-oxotetradecanoyl-acp + ACP in the cytosol. dodecanoyl-[acyl-carrier-protein]:malonyl-[acyl-carrier-protein] C-acyltransferase (decarboxylating) (EC 2.3.1.179, 2.3.1.41), encoded by HFBJIN_05810 or HFBJIN_05820 or HFBJIN_05830 or HFBJIN_20365. KEGG R04726; MetaNetX MNXR109082.
- H+ + NADH + (2E)-Octenoyl-[acp] => NAD + Octanoyl-ACP in the cytosol. Octanoyl-[acyl-carrier protein]:malonyl-CoA C-acyltransferase(decarboxylating, oxoacyl- and enoyl-reducing) (EC 1.3.1.9), encoded by HFBJIN_05815 or HFBJIN_05820. KEGG R04958; MetaNetX MNXR109249.
- H+ + Octanoyl-ACP + Malonyl-acyl-carrierprotein- => CO2 + 3-oxodecanoyl-acp + ACP in the cytosol. Octanoyl-[acyl-carrier protein]:malonyl-[acyl-carrier-protein] C-acyltransferase (decarboxylating) (EC 2.3.1.179, 2.3.1.41), encoded by HFBJIN_05810 or HFBJIN_05820 or HFBJIN_05830 or HFBJIN_20365. KEGG R04960; MetaNetX MNXR109251.
- H+ + NADH + (2E)-Hexenoyl-[acp] => NAD + Hexanoyl-ACP in the cytosol. Hexanoyl-[acyl-carrier protein]:malonyl-CoA C-acyltransferase(decarboxylating, oxoacyl- and enoyl-reducing) (EC 1.3.1.9), encoded by HFBJIN_05815 or HFBJIN_05820. KEGG R04955; MetaNetX MNXR109246.
- H+ + Hexanoyl-ACP + Malonyl-acyl-carrierprotein- => CO2 + 3-oxooctanoyl-acp + ACP in the cytosol. hexanoyl-[acyl-carrier protein]:malonyl-[acyl-carrier-protein] C-acyltransferase (decarboxylating) (EC 2.3.1.179, 2.3.1.41), encoded by HFBJIN_05810 or HFBJIN_05820 or HFBJIN_05830 or HFBJIN_20365. KEGG R04957; MetaNetX MNXR109248.
- H+ + NADH + (2E)-Decenoyl-[acp] => NAD + Decanoyl-ACP in the cytosol. Decanoyl-[acyl-carrier protein]:malonyl-CoA C-acyltransferase(decarboxylating, oxoacyl- and enoyl-reducing) (EC 1.3.1.9), encoded by HFBJIN_05815 or HFBJIN_05820. KEGG R04961; MetaNetX MNXR109252.
- H+ + Decanoyl-ACP + Malonyl-acyl-carrierprotein- => CO2 + 3-oxododecanoyl-acp + ACP in the cytosol. Decanoyl-[acyl-carrier protein]:malonyl-[acyl-carrier-protein] C-acyltransferase (decarboxylating) (EC 2.3.1.179, 2.3.1.41), encoded by HFBJIN_05810 or HFBJIN_05820 or HFBJIN_05830 or HFBJIN_20365. KEGG R04963; MetaNetX MNXR109254.
- H+ + NADH + (2E)-Hexadecenoyl-[acp] => NAD + hexadecanoyl-acp in the cytosol. Hexadecanoyl-[acyl-carrier protein]:malonyl-CoA C-acyltransferase(decarboxylating, oxoacyl- and enoyl-reducing) (EC 1.3.1.9), encoded by HFBJIN_05815 or HFBJIN_05820. KEGG R04969; MetaNetX MNXR109258.
- ATP + CoA + Myristic acid => PPi + H+ + AMP + Myristoyl-CoA in the cytosol. acyl-coenzyme A ligase (EC 6.2.1.3), no gene assigned.
- H+ + NADH + trans-2,3-Dehydroacyl-[acyl-carrier protein] => NAD + Acyl-[acyl-carrier protein] in the cytosol. acyl-[acyl-carrier-protein]:NAD+ oxidoreductase (EC 1.3.1.9), encoded by HFBJIN_05815. KEGG R01403; MetaNetX MNXR106970.
- H+ + NADH + (2E)-Octadecenoyl-[acp] => NAD + Stearoyl-[acyl-carrier protein] in the cytosol. rxn07579 (EC 1.3.1.9), encoded by HFBJIN_05815. KEGG R07765; MetaNetX MNXR111353.
- H+ + Malonyl-acyl-carrierprotein- + cis-dec-3-enoyl-[acyl-carrier protein] => CO2 + ACP + 3-oxo-cis-dodec-5-enoyl-[acyl-carrier protein] in the cytosol. 3-oxoacyl-[acyl-carrier-protein] synthase (n-C12:1) (EC 2.3.1.179, 2.3.1.41), encoded by HFBJIN_05830 or HFBJIN_20365.
- H+ + NADH + trans-3-cis-5-dodecenoyl-[acyl-carrier protein] <=> NAD + cis-dodec-5-enoyl-[acyl-carrier protein] in the cytosol. enoyl-[acyl-carrier-protein] reductase (NADH) (n-C12:1) (EC 1.3.1.9), encoded by HFBJIN_05815.
- H+ + Malonyl-acyl-carrierprotein- + cis-dodec-5-enoyl-[acyl-carrier protein] => CO2 + ACP + 3-oxo-cis-myristol-7-eoyl-[acyl-carrier protein] in the cytosol. 3-oxoacyl-[acyl-carrier-protein] synthase (n-C14:1) (EC 2.3.1.179, 2.3.1.41), encoded by HFBJIN_05830 or HFBJIN_20365.
- H+ + NADH + trans-3-cis-7-myristoleoyl-[acyl-carrier protein] <=> NAD + Tetradecenoyl-ACP in the cytosol. enoyl-[acyl-carrier-protein] reductase (NADH) (n-C14:1) (EC 1.3.1.9), encoded by HFBJIN_05815.
- H+ + Malonyl-acyl-carrierprotein- + Tetradecenoyl-ACP => CO2 + ACP + 3-oxo-cis-palm-9-eoyl-[acyl-carrier protein] in the cytosol. 3-oxoacyl-[acyl-carrier-protein] synthase (n-C16:1) (EC 2.3.1.179, 2.3.1.41), encoded by HFBJIN_05830 or HFBJIN_20365.
- H+ + NADH + (2E)-Hexadecenoyl-[acp] => NAD + Palmitoyl-ACP in the cytosol. trans hexadecenoyl-[acp] reductase (EC 1.3.1.9), encoded by HFBJIN_05815.
- H+ + Malonyl-acyl-carrierprotein- + Palmitoyl-ACP => CO2 + ACP + 3-Oxooctadecanoyl-[acyl-carrier protein] in the cytosol. 3-oxoacyl-[acyl-carrier-protein] synthase (n-C18:0) (EC 2.3.1.179, 2.3.1.41), encoded by HFBJIN_05830 or HFBJIN_20365.
- H+ + NADH + trans-3-cis-9-palmitoleoyl-[acyl-carrier protein] <=> NAD + Hexadecenoyl-ACP in the cytosol. enoyl-[acyl-carrier-protein] reductase (NADH) (n-C16:1) (EC 1.3.1.9), encoded by HFBJIN_05815.
- H+ + Malonyl-acyl-carrierprotein- + Hexadecenoyl-ACP => CO2 + ACP + 3-oxo-cis-vacc-11-enoyl-[acyl-carrier protein] in the cytosol. 3-oxoacyl-[acyl-carrier-protein] synthase (n-C18:1) (EC 2.3.1.179, 2.3.1.41), encoded by HFBJIN_05830 or HFBJIN_20365.
- H+ + NADH + trans-3-cis-11-vacceoyl-[acyl-carrier protein] <=> NAD + Octadecenoyl-ACP in the cytosol. enoyl-[acyl-carrier-protein] reductase (NADH) (n-C18:1) (EC 1.3.1.9), encoded by HFBJIN_05815.
- ATP [cytosol] + CoA [cytosol] + H+ [extracellular space] + Decanoate [extracellular space] => PPi [cytosol] + 2 H+ [cytosol] + AMP [cytosol] + Decanoyl-CoA [cytosol]. fatty-acid-CoA ligase (decanoate transport via vectoral Co-A coupling) (EC 6.2.1.3), no gene assigned.
- ATP [cytosol] + CoA [cytosol] + H+ [extracellular space] + ddca [extracellular space] => PPi [cytosol] + 2 H+ [cytosol] + AMP [cytosol] + Lauroyl-CoA [cytosol]. fatty-acid-CoA ligase (dodecanoate transport via vectoral Co-A coupling) (EC 6.2.1.3), no gene assigned.
- ATP [cytosol] + CoA [cytosol] + H+ [extracellular space] + Myristic acid [extracellular space] => PPi [cytosol] + 2 H+ [cytosol] + AMP [cytosol] + Myristoyl-CoA [cytosol]. fatty-acid-CoA ligase (tetradecanoate transport via vectoral Co-A coupling) (EC 6.2.1.3), no gene assigned.
- ATP [cytosol] + CoA [cytosol] + H+ [extracellular space] + tetradecenoate [extracellular space] => PPi [cytosol] + H+ [cytosol] + AMP [cytosol] + Tetradecenoyl-CoA [cytosol]. fatty-acid-CoA ligase (tetradecenoate transport via vectoral Co-A coupling) (EC 6.2.1.3), no gene assigned.
- ATP [cytosol] + CoA [cytosol] + H+ [extracellular space] + Palmitate [extracellular space] => PPi [cytosol] + 2 H+ [cytosol] + AMP [cytosol] + Palmitoyl-CoA [cytosol]. fatty-acid-CoA ligase (hexadecanoate transport via vectoral Co-A coupling) (EC 6.2.1.3), no gene assigned.
- ATP [cytosol] + CoA [cytosol] + H+ [extracellular space] + hexadecenoate [extracellular space] => PPi [cytosol] + H+ [cytosol] + AMP [cytosol] + Hexadecenoyl-CoA [cytosol]. fatty-acid-CoA ligase (hexadecenoate transport via vectoral Co-A coupling) (EC 6.2.1.3), no gene assigned.
- ATP [cytosol] + CoA [cytosol] + H+ [extracellular space] + ocdca [extracellular space] => PPi [cytosol] + 2 H+ [cytosol] + AMP [cytosol] + strcoa [cytosol]. fatty-acid-CoA ligase (octadecanoate transport via vectoral Co-A coupling) (EC 6.2.1.3), no gene assigned.
- ATP [cytosol] + CoA [cytosol] + H+ [extracellular space] + octadecenoate [extracellular space] => PPi [cytosol] + H+ [cytosol] + AMP [cytosol] + Octadecenoyl-CoA [cytosol]. fatty-acid-CoA ligase (octadecenoate transport via vectoral Co-A coupling) (EC 6.2.1.3), no gene assigned.
- ATP [cytosol] + CoA [cytosol] + H+ [extracellular space] + Hexanoate [extracellular space] => PPi [cytosol] + 2 H+ [cytosol] + AMP [cytosol] + Hexanoyl-CoA [cytosol]. fatty-acid-CoA ligase (hexanoate transport via vectoral Co-A coupling) (EC 6.2.1.3), no gene assigned.
- ATP [cytosol] + CoA [cytosol] + H+ [extracellular space] + octanoate [extracellular space] => PPi [cytosol] + 2 H+ [cytosol] + AMP [cytosol] + Octanoyl-CoA [cytosol]. fatty-acid-CoA ligase (octanoate transport via vectoral Co-A coupling) (EC 6.2.1.3), no gene assigned.
- ATP + CoA + octanoate => PPi + H+ + AMP + Octanoyl-CoA in the cytosol. octanoyl-CoA ligase (EC 6.2.1.3), no gene assigned. MetaNetX MNXR99205.
- ATP + CoA + octadecynoate => PPi + AMP + Octadecynoyl-CoA in the cytosol. fatty-acid--CoA ligase (octadecynoate) (EC 6.2.1.3), no gene assigned.
- ATP + CoA + ocdca => PPi + H+ + AMP + strcoa in the cytosol. acyl-coenzyme A ligase (EC 6.2.1.3), no gene assigned. MetaNetX MNXR99164.
- ATP + CoA + ddca => PPi + H+ + AMP + Lauroyl-CoA in the cytosol. acyl-coenzyme A ligase (EC 6.2.1.3), no gene assigned. MetaNetX MNXR120051.
- ATP + CoA + Decanoate => PPi + H+ + AMP + Decanoyl-CoA in the cytosol. fatty-acid--CoA ligase (decanoate), peroxisomal (EC 6.2.1.3), no gene assigned. MetaNetX MNXR118203.
- ATP + CoA + Fatty acid (Iso-C16:1) <=> PPi + H+ + AMP + Iso-C16:1 CoA in the cytosol. fatty-acid--CoA ligase (Iso-C16:1) (EC 6.2.1.3), no gene assigned.
- ATP + CoA + Fatty acid (Anteiso-C17:1) <=> PPi + H+ + AMP + Anteiso-C17:1 CoA in the cytosol. fatty-acid--CoA ligase (anteiso-C17:1) (EC 6.2.1.3), no gene assigned.
- ATP + CoA + Fatty acid (Iso-C17:1) <=> PPi + H+ + AMP + Iso-C17:1 CoA in the cytosol. fatty-acid--CoA ligase (Iso-C17:1) (EC 6.2.1.3), no gene assigned.
- ATP + CoA + fa1 => PPi + AMP + Iso-C14:0 CoA in the cytosol. fatty-acid--CoA ligase (Iso-C14:0) (EC 6.2.1.3), no gene assigned.
- ATP + CoA + fa4 => PPi + AMP + Anteiso-C15:0 CoA in the cytosol. fatty-acid--CoA ligase (anteiso-C15:0) (EC 6.2.1.3), no gene assigned.
- ATP + CoA + fa3 => PPi + AMP + Iso-C15:0 CoA in the cytosol. fatty-acid--CoA ligase (Iso-C15:0) (EC 6.2.1.3), no gene assigned.
- ATP + CoA + fa6 => PPi + AMP + Iso-C16:0 CoA in the cytosol. fatty-acid--CoA ligase (Iso-C16:0) (EC 6.2.1.3), no gene assigned.
- ATP + CoA + fa11 => PPi + AMP + Iso-C17:0 CoA in the cytosol. fatty-acid--CoA ligase (Iso-C17:0) (EC 6.2.1.3), no gene assigned.
- ATP + CoA + Oleate => PPi + H+ + AMP + cis-octadec-9-enoyl-coa in the cytosol. acyl coa transferase (c18:1(c9)) (EC 6.2.1.3), no gene assigned. MetaNetX MNXR122919.
- 12 H+ + 8 NADPH + 4 Malonyl-acyl-carrierprotein- + Iso-C6:0 ACP => 4 H2O + 4 CO2 + 8 NADP + 4 ACP + Iso-C14:0 ACP in the cytosol. b-ketoacyl synthetase (Iso-C14:0) (EC 2.3.1.179, 2.3.1.41), encoded by HFBJIN_05830 or HFBJIN_20365.
- 12 H+ + 8 NADPH + 4 Malonyl-acyl-carrierprotein- + Iso-C7:0 ACP => 4 H2O + 4 CO2 + 8 NADP + 4 ACP + iso-C15:0 ACP in the cytosol. b-ketoacyl synthetase (Iso-C15:0) (EC 2.3.1.179, 2.3.1.41), encoded by HFBJIN_05830 or HFBJIN_20365.
- 15 H+ + 10 NADPH + 5 Malonyl-acyl-carrierprotein- + Fatty Acid (n-C5:0 ACP) => 5 H2O + 5 CO2 + 10 NADP + 5 ACP + pentadecanoyl-ACP (n-C15:0ACP) in the cytosol. b-ketoacyl synthetase (C15:0) (EC 2.3.1.179, 2.3.1.41), encoded by HFBJIN_05830 or HFBJIN_20365.
- 15 H+ + 10 NADPH + 5 Malonyl-acyl-carrierprotein- + Iso-C6:0 ACP => 5 H2O + 5 CO2 + 10 NADP + 5 ACP + Iso-C16:0 ACP in the cytosol. b-ketoacyl synthetase (Iso-C16:0) (EC 2.3.1.179, 2.3.1.41), encoded by HFBJIN_05830 or HFBJIN_20365.
- 18 H+ + 12 NADPH + 6 Malonyl-acyl-carrierprotein- + Fatty Acid (n-C5:0 ACP) => 6 H2O + 6 CO2 + 12 NADP + 6 ACP + heptadecanoyl-ACP (n-C17:0ACP) in the cytosol. b-ketoacyl synthetase (C17:0) (EC 2.3.1.179, 2.3.1.41), encoded by HFBJIN_05830 or HFBJIN_20365.
- H+ + Malonyl-acyl-carrierprotein- => CO2 + Acetyl-ACP in the cytosol. MALONYL-ACPDECARBOX-RXN (EC 2.3.1.179, 2.3.1.41), encoded by HFBJIN_05830 or HFBJIN_20365.
- H+ + Malonyl-acyl-carrierprotein- + Acetyl-ACP => CO2 + Acetoacetyl-ACP + ACP in the cytosol. Acyl-[acyl-carrier-protein]:malonyl-[acyl-carrier-protein] C-acyltransferase (decarboxylating) (EC 2.3.1.179, 2.3.1.41), encoded by HFBJIN_05810 or HFBJIN_05820 or HFBJIN_05830 or HFBJIN_20365. KEGG R04355; MetaNetX MNXR100912.